# Metabolic pathways - Mesocricetus auratus (golden hamster) (part 3 of 15)
KEGG pathway maua01100
Organism: Mesocricetus auratus (golden hamster) (Eukaryotes > Animals > Mammals > Rodents)
Genes are placed on KEGG's reference pathway by orthology. The organism may not use every step.

[N-glycan biosynthesis, complex type (module M00075, complete in this genome)]
(6) (GlcNAc)6 (Man)3 (Asn)1 <=> (GlcNAc)7 (Man)3 (Asn)1. UDP-N-acetyl-D-glucosamine + G00021 <=> UDP + G00022 (R05992, EC 2.4.1.201). Catalysed by alpha-1,3-mannosylglycoprotein beta-1,4-N-acetylglucosaminyltransferase C: Mgat4c (101839717).
(7) From the product of step 2: (GlcNAc)4 (Man)3 (Asn)1 <=> Core fucose. GDP-L-fucose + G00015 <=> GDP + Core fucose (R05988, EC 2.4.1.68). Catalysed by glycoprotein 6-alpha-L-fucosyltransferase: Fut8 (101828275).
(8) Core fucose <=> (Gal)2 (GlcNAc)4 (LFuc)1 (Man)3 (Asn)1. 2 UDP-D-galactose + Core fucose <=> 2 UDP + G00017 (R05989, EC 2.4.1.38). Catalysed by beta-1,4-galactosyltransferase 1: B4galt1 (101824894); beta-1,4-galactosyltransferase 2: B4galt2 (101834502); beta-1,4-galactosyltransferase 3: B4galt3 (101839798).
(9) (Gal)2 (GlcNAc)4 (LFuc)1 (Man)3 (Asn)1 <=> DS 3. 2 CMP-N-acetylneuraminate + G00017 <=> 2 CMP + DS 3 (R05990, EC 2.4.3.1). Catalysed by beta-galactoside alpha-2,6-sialyltransferase (sialyltransferase 1): St6gal1 (101823546).

[Adenine ribonucleotide degradation, AMP => Urate (module M00958, complete in this genome)]
(1) AMP <=> IMP. AMP + H2O <=> IMP + Ammonia (R00181, EC 3.5.4.6). Catalysed by AMP deaminase: Ampd2 (101830612), Ampd3 (101841090), Ampd1 (101842266).
(2) IMP <=> Inosine. IMP + H2O <=> Inosine + Orthophosphate (R01126, EC 3.1.3.5). Catalysed by 5'-nucleotidase: Nt5c (101822564), Nt5m (101829056), 101835181, Nt5c1a (101839337), Nt5c2 (106022906); 5'-nucleotidase: Nt5e (101831937).
(3) From the substrate of step 1: AMP <=> Adenosine. AMP + H2O <=> Adenosine + Orthophosphate (R00183, EC 3.1.3.5). Catalysed by 5'-nucleotidase: Nt5c, Nt5m, 101835181, Nt5c1a, Nt5c2; 5'-nucleotidase: Nt5e.
(4) Adenosine <=> Inosine. Adenosine + H2O <=> Inosine + Ammonia (R01560, EC 3.5.4.4). Catalysed by adenosine deaminase: Ada (101838813); purine-nucleoside/S-methyl-5'-thioadenosine phosphorylase / adenosine deaminase: Lacc1.
(5) Inosine <=> Hypoxanthine. Inosine + Orthophosphate <=> Hypoxanthine + alpha-D-Ribose 1-phosphate (R01863, EC 2.4.2.1). Catalysed by purine-nucleoside phosphorylase: Pnp (101828969); purine-nucleoside/S-methyl-5'-thioadenosine phosphorylase / adenosine deaminase: Lacc1.
(6) Hypoxanthine <=> Xanthine. Hypoxanthine + NAD+ + H2O <=> Xanthine + NADH + H+ (R01768, EC 1.17.1.4). Catalysed by xanthine dehydrogenase/oxidase: Xdh (101831049). Alternatively: Hypoxanthine + Oxygen + H2O <=> Xanthine + Hydrogen peroxide (R01769, EC 1.17.3.2). Catalysed by xanthine dehydrogenase/oxidase: Xdh.
(7) Xanthine <=> Urate. Xanthine + NAD+ + H2O <=> Urate + NADH + H+ (R02103, EC 1.17.1.4). Catalysed by xanthine dehydrogenase/oxidase: Xdh. Alternatively: Xanthine + H2O + Oxygen <=> Urate + Hydrogen peroxide (R02107, EC 1.17.3.2). Catalysed by xanthine dehydrogenase/oxidase: Xdh.

[Deoxyribonucleotide biosynthesis, ADP/GDP/CDP/UDP => dATP/dGTP/dCTP/dUTP (module M00053, complete in this genome)]
(1) ADP <=> dADP. dADP + Thioredoxin disulfide + H2O <=> Thioredoxin + ADP (R02017, EC 1.17.4.1). Catalysed by ribonucleoside-diphosphate reductase subunit M1: Rrm1 (101826102); ribonucleoside-diphosphate reductase subunit M2: Rrm2 (101833872), Rrm2b (101842154).
(2) dADP <=> dATP. ATP + dADP <=> ADP + dATP (R01137, EC 2.7.4.6). Catalysed by nucleoside-diphosphate kinase: Nme3 (101824018), Nme6 (101829086), Nme4 (101829200), Nme7 (101829249), 101838863, 106021590; adenylate/nucleoside-diphosphate kinase: Ak9 (101831935).
(3) New starting compound: GDP <=> dGDP. dGDP + Thioredoxin disulfide + H2O <=> GDP + Thioredoxin (R02019, EC 1.17.4.1). Catalysed by ribonucleoside-diphosphate reductase subunit M1: Rrm1; ribonucleoside-diphosphate reductase subunit M2: Rrm2, Rrm2b.
(4) dGDP <=> dGTP. ATP + dGDP <=> ADP + dGTP (R01857, EC 2.7.4.6). Catalysed by nucleoside-diphosphate kinase: Nme3, Nme6, Nme4, Nme7, 101838863, 106021590; adenylate/nucleoside-diphosphate kinase: Ak9.
(5) New starting compound: CDP <=> dCDP. dCDP + Thioredoxin disulfide + H2O <=> Thioredoxin + CDP (R02024, EC 1.17.4.1). Catalysed by ribonucleoside-diphosphate reductase subunit M1: Rrm1; ribonucleoside-diphosphate reductase subunit M2: Rrm2, Rrm2b.
(6) dCDP <=> dCTP. ATP + dCDP <=> ADP + dCTP (R02326, EC 2.7.4.6). Catalysed by nucleoside-diphosphate kinase: Nme3, Nme6, Nme4, Nme7, 101838863, 106021590; adenylate/nucleoside-diphosphate kinase: Ak9.
(7) New starting compound: UDP <=> dUDP. dUDP + Thioredoxin disulfide + H2O <=> Thioredoxin + UDP (R02018, EC 1.17.4.1). Catalysed by ribonucleoside-diphosphate reductase subunit M1: Rrm1; ribonucleoside-diphosphate reductase subunit M2: Rrm2, Rrm2b.
(8) dUDP <=> dUTP. ATP + dUDP <=> ADP + dUTP (R02331, EC 2.7.4.6). Catalysed by nucleoside-diphosphate kinase: Nme3, Nme6, Nme4, Nme7, 101838863, 106021590; adenylate/nucleoside-diphosphate kinase: Ak9.

[Glucuronate pathway (uronate pathway) (module M00014, complete in this genome)]
(1) UDP-glucose <=> UDP-glucuronate. UDP-glucose + H2O + 2 NAD+ <=> UDP-glucuronate + 2 NADH + 2 H+ (R00286, EC 1.1.1.22). Catalysed by UDPglucose 6-dehydrogenase: Ugdh (101836718).
(2) UDP-glucuronate <=> beta-D-Glucuronoside. UDP-glucuronate + ROH <=> UDP + beta-D-Glucuronoside (R01383, EC 2.4.1.17). Catalysed by glucuronosyltransferase: 101822554, 101822914, 101841486, 101842056, 101842501, 101843034, 101843125, 101843667, 101843930, 101844450, 101844897, 110340534, 121140860, 121140861, 121140865, 121140982, 121142750, 121142751, 121142752.
(3) beta-D-Glucuronoside <=> D-Glucuronate. H2O + beta-D-Glucuronoside <=> D-Glucuronate + Alcohol (R01478, EC 3.2.1.31). Catalysed by beta-glucuronidase: Gusb (101840680); klotho: Kl (101836480).
(4) D-Glucuronate <=> L-Gulonate. L-Gulonate + NADP+ <=> D-Glucuronate + NADPH + H+ (R01481, EC 1.1.1.2). Catalysed by alcohol dehydrogenase (NADP+): Akr1a1 (101830331).
(5) L-Gulonate <=> 3-Dehydro-L-gulonate. L-Gulonate + NAD+ <=> 3-Dehydro-L-gulonate + NADH + H+ (R02640, EC 1.1.1.45). Catalysed by L-gulonate 3-dehydrogenase: Cryl1 (101840819).
(6) 3-Dehydro-L-gulonate <=> L-Xylulose. Reaction R01905. No gene is listed for this step.
(7) L-Xylulose <=> Xylitol. Xylitol + NADP+ <=> L-Xylulose + NADPH + H+ (R01904, EC 1.1.1.10). Catalysed by L-xylulose reductase: Dcxr (101835313).
(8) Xylitol <=> D-Xylulose. Xylitol + NAD+ <=> D-Xylulose + NADH + H+ (R01896, EC 1.1.1.14). Catalysed by L-iditol 2-dehydrogenase: Sord (101843575).
(9) D-Xylulose <=> D-Xylulose 5-phosphate. ATP + D-Xylulose <=> ADP + D-Xylulose 5-phosphate (R01639, EC 2.7.1.17). Catalysed by xylulokinase: Xylb (101828132).

[Heparan sulfate degradation (module M00078, complete in this genome)]
(1) Heparan sulfate <=> (GlcA)2 (GlcN)1 (GlcNAc)1 (LIdoA)1 (S)4. Heparan sulfate + H2O <=> Heparan sulfate + G13034 (R07811, EC 3.2.1.166, 3.2.1.-). Catalysed by heparanase: Hpse (101839579); heparanase 2: Hpse2 (101841225).
(2) (GlcA)2 (GlcN)1 (GlcNAc)1 (LIdoA)1 (S)4 <=> (GlcA)2 (GlcN)1 (GlcNAc)1 (LIdoA)1 (S)3. G13034 + H2O <=> G13035 + Sulfate (R07812, EC 3.1.6.13). Catalysed by iduronate 2-sulfatase: Ids (101832154).
(3) (GlcA)2 (GlcN)1 (GlcNAc)1 (LIdoA)1 (S)3 <=> (GlcA)2 (GlcN)1 (GlcNAc)1 (S)3. G13035 + H2O <=> G13036 + L-Iduronic acid (R07813, EC 3.2.1.76). Catalysed by L-iduronidase: Idua (101830981).
(4) (GlcA)2 (GlcN)1 (GlcNAc)1 (S)3 <=> (GlcA)2 (GlcN)1 (GlcNAc)1 (S)2. G13036 + H2O <=> G13037 + Sulfate (R07814, EC 3.10.1.1). Catalysed by N-sulfoglucosamine sulfohydrolase: Sgsh (101822648).
(5) (GlcA)2 (GlcN)1 (GlcNAc)1 (S)2 <=> (GlcA)2 (GlcNAc)2 (S)2. Acetyl-CoA + G13037 <=> CoA + G13038 (R07815, EC 2.3.1.78). Catalysed by heparan-alpha-glucosaminide N-acetyltransferase: Hgsnat (101840158).
(6) (GlcA)2 (GlcNAc)2 (S)2 <=> (GlcA)2 (GlcNAc)1 (S)2. G13038 + H2O <=> G13039 + N-Acetyl-D-glucosamine (R07816, EC 3.2.1.50). Catalysed by alpha-N-acetylglucosaminidase: Naglu (101832884).
(7) (GlcA)2 (GlcNAc)1 (S)2 <=> (GlcA)2 (GlcNAc)1 (S)1. Reaction R07817. No gene is listed for this step.
(8) (GlcA)2 (GlcNAc)1 (S)1 <=> (GlcA)1 (GlcNAc)1 (S)1. G13040 + H2O <=> G09660 + D-Glucuronate (R07818, EC 3.2.1.31). Catalysed by beta-glucuronidase: Gusb.
(9) (GlcA)1 (GlcNAc)1 (S)1 <=> (GlcA)1 (GlcNAc)1. G09660 + H2O <=> G02632 + Sulfate (R07819, EC 3.1.6.14). Catalysed by N-acetylglucosamine-6-sulfatase: Gns (101836829).

[beta-Oxidation, peroxisome, VLCFA (module M00861, complete in this genome)]
(1) (6Z,9Z,12Z,15Z,18Z,21Z)-Tetracosahexaenoyl-CoA => (2E,6Z,9Z,12Z,15Z,18Z,21Z)-Tetracosaheptaenoyl-CoA. (6Z,9Z,12Z,15Z,18Z,21Z)-Tetracosahexaenoyl-CoA + Oxygen <=> (2E,6Z,9Z,12Z,15Z,18Z,21Z)-Tetracosaheptaenoyl-CoA + Hydrogen peroxide (R07934, EC 1.3.3.6). Catalysed by acyl-CoA oxidase: Acox1, Acox3.
(2) (2E,6Z,9Z,12Z,15Z,18Z,21Z)-Tetracosaheptaenoyl-CoA => (3R,6Z,9Z,12Z,15Z,18Z,21Z)-3-Hydroxytetracosahexaenoyl-CoA. (3R,6Z,9Z,12Z,15Z,18Z,21Z)-3-Hydroxytetracosahexaenoyl-CoA <=> (2E,6Z,9Z,12Z,15Z,18Z,21Z)-Tetracosaheptaenoyl-CoA + H2O (R07935, EC 4.2.1.119). Catalysed by (3R)-3-hydroxyacyl-CoA dehydrogenase / 3a,7a,12a-trihydroxy-5b-cholest-24-enoyl-CoA hydratase / enoyl-CoA hydratase 2: Hsd17b4 (101827399).
(3) (3R,6Z,9Z,12Z,15Z,18Z,21Z)-3-Hydroxytetracosahexaenoyl-CoA => (6Z,9Z,12Z,15Z,18Z,21Z)-3-Oxotetracosahexaenoyl-CoA. (3R,6Z,9Z,12Z,15Z,18Z,21Z)-3-Hydroxytetracosahexaenoyl-CoA + NAD+ <=> (6Z,9Z,12Z,15Z,18Z,21Z)-3-Oxotetracosahexaenoyl-CoA + NADH + H+ (R07936, EC 1.1.1.-). Catalysed by (3R)-3-hydroxyacyl-CoA dehydrogenase / 3a,7a,12a-trihydroxy-5b-cholest-24-enoyl-CoA hydratase / enoyl-CoA hydratase 2: Hsd17b4.
(4) (6Z,9Z,12Z,15Z,18Z,21Z)-3-Oxotetracosahexaenoyl-CoA => (4Z,7Z,10Z,13Z,16Z,19Z)-Docosahexaenoyl-CoA. (4Z,7Z,10Z,13Z,16Z,19Z)-Docosahexaenoyl-CoA + Acetyl-CoA <=> CoA + (6Z,9Z,12Z,15Z,18Z,21Z)-3-Oxotetracosahexaenoyl-CoA (R07937, EC 2.3.1.16, 2.3.1.176). Catalysed by acetyl-CoA acyltransferase 1: 101837461, 110343144; sterol carrier protein 2: Scp2 (101835416).
(5) New starting compound: (6Z,9Z,12Z,15Z,18Z)-Tetracosapentaenoyl-CoA => (2E,6Z,9Z,12Z,15Z,18Z)-Tetracosahexaenoyl-CoA. (6Z,9Z,12Z,15Z,18Z)-Tetracosapentaenoyl-CoA + Oxygen <=> (2E,6Z,9Z,12Z,15Z,18Z)-Tetracosahexaenoyl-CoA + Hydrogen peroxide (R07950, EC 1.3.3.6). Catalysed by acyl-CoA oxidase: Acox1, Acox3.
(6) (2E,6Z,9Z,12Z,15Z,18Z)-Tetracosahexaenoyl-CoA => (3R,6Z,9Z,12Z,15Z,18Z)-3-Hydroxytetracosapentaenoyl-CoA. (3R,6Z,9Z,12Z,15Z,18Z)-3-Hydroxytetracosapentaenoyl-CoA <=> (2E,6Z,9Z,12Z,15Z,18Z)-Tetracosahexaenoyl-CoA + H2O (R07951, EC 4.2.1.119). Catalysed by (3R)-3-hydroxyacyl-CoA dehydrogenase / 3a,7a,12a-trihydroxy-5b-cholest-24-enoyl-CoA hydratase / enoyl-CoA hydratase 2: Hsd17b4.
(7) (3R,6Z,9Z,12Z,15Z,18Z)-3-Hydroxytetracosapentaenoyl-CoA => (6Z,9Z,12Z,15Z,18Z)-3-Oxotetracosapentaenoyl-CoA. (3R,6Z,9Z,12Z,15Z,18Z)-3-Hydroxytetracosapentaenoyl-CoA + NAD+ <=> (6Z,9Z,12Z,15Z,18Z)-3-Oxotetracosapentaenoyl-CoA + NADH + H+ (R07952, EC 1.1.1.-). Catalysed by (3R)-3-hydroxyacyl-CoA dehydrogenase / 3a,7a,12a-trihydroxy-5b-cholest-24-enoyl-CoA hydratase / enoyl-CoA hydratase 2: Hsd17b4.
(8) (6Z,9Z,12Z,15Z,18Z)-3-Oxotetracosapentaenoyl-CoA => (4Z,7Z,10Z,13Z,16Z)-Docosapentaenoyl-CoA. (4Z,7Z,10Z,13Z,16Z)-Docosapentaenoyl-CoA + Acetyl-CoA <=> CoA + (6Z,9Z,12Z,15Z,18Z)-3-Oxotetracosapentaenoyl-CoA (R07953, EC 2.3.1.16, 2.3.1.176). Catalysed by acetyl-CoA acyltransferase 1: 101837461, 110343144; sterol carrier protein 2: Scp2.

[Heme biosynthesis, animals and fungi, glycine => heme (module M00868, complete in this genome)]
(1) Glycine <=> 5-Aminolevulinate. Succinyl-CoA + Glycine <=> 5-Aminolevulinate + CoA + CO2 (R00830, EC 2.3.1.37). Catalysed by 5-aminolevulinate synthase: Alas1 (101822757), Alas2 (101838716).
(2) 5-Aminolevulinate <=> Porphobilinogen. 2 5-Aminolevulinate <=> Porphobilinogen + 2 H2O (R00036, EC 4.2.1.24). Catalysed by porphobilinogen synthase: Alad (101826971).
(3) Porphobilinogen <=> Hydroxymethylbilane. 4 Porphobilinogen + H2O <=> Hydroxymethylbilane + 4 Ammonia (R00084, EC 2.5.1.61). Catalysed by hydroxymethylbilane synthase: Hmbs (101829601).
(4) Hydroxymethylbilane <=> Uroporphyrinogen III. Hydroxymethylbilane <=> Uroporphyrinogen III + H2O (R03165, EC 4.2.1.75). Catalysed by uroporphyrinogen-III synthase: Uros (101832238).
(5) Uroporphyrinogen III <=> Coproporphyrinogen III. Uroporphyrinogen III <=> Coproporphyrinogen III + 4 CO2 (R03197, EC 4.1.1.37). Catalysed by uroporphyrinogen decarboxylase: Urod (101835940).
(6) Coproporphyrinogen III <=> Protoporphyrinogen IX. Coproporphyrinogen III + Oxygen <=> Protoporphyrinogen IX + 2 CO2 + 2 H2O (R03220, EC 1.3.3.3). Catalysed by coproporphyrinogen III oxidase: Cpox (101840829).
(7) Protoporphyrinogen IX <=> Protoporphyrin. Protoporphyrinogen IX + 3 Oxygen <=> Protoporphyrin + 3 Hydrogen peroxide (R03222, EC 1.3.3.4). Catalysed by protoporphyrinogen/coproporphyrinogen III oxidase: Ppox (101836423).
(8) Protoporphyrin <=> Heme. Protoporphyrin + Fe2+ <=> Heme + 2 H+ (R00310, EC 4.98.1.1). Catalysed by protoporphyrin/coproporphyrin ferrochelatase: Fech (101833515).

[beta-Oxidation, peroxisome, tri/dihydroxycholestanoyl-CoA => choloyl/chenodeoxycholoyl-CoA (module M00862, complete in this genome)]
(1) (25S)-3alpha,7alpha,12alpha-Trihydroxy-5beta-cholestan-26-oyl-CoA <=> (24E)-3alpha,7alpha,12alpha-Trihydroxy-5beta-cholest-24-enoyl-CoA. (25S)-3alpha,7alpha,12alpha-Trihydroxy-5beta-cholestan-26-oyl-CoA + Acceptor <=> (24E)-3alpha,7alpha,12alpha-Trihydroxy-5beta-cholest-24-enoyl-CoA + Reduced acceptor (R08735, EC 1.17.99.3). Catalysed by 3alpha,7alpha,12alpha-trihydroxy-5beta-cholestanoyl-CoA 24-hydroxylase: Acox2 (101831411).
(2) (24E)-3alpha,7alpha,12alpha-Trihydroxy-5beta-cholest-24-enoyl-CoA <=> (24R,25R)-3alpha,7alpha,12alpha,24-Tetrahydroxy-5beta-cholestanoyl-CoA. (24R,25R)-3alpha,7alpha,12alpha,24-Tetrahydroxy-5beta-cholestanoyl-CoA <=> (24E)-3alpha,7alpha,12alpha-Trihydroxy-5beta-cholest-24-enoyl-CoA + H2O (R04813, EC 4.2.1.107). Catalysed by (3R)-3-hydroxyacyl-CoA dehydrogenase / 3a,7a,12a-trihydroxy-5b-cholest-24-enoyl-CoA hydratase / enoyl-CoA hydratase 2: Hsd17b4.
(3) (24R,25R)-3alpha,7alpha,12alpha,24-Tetrahydroxy-5beta-cholestanoyl-CoA <=> 3alpha,7alpha,12alpha-Trihydroxy-5beta-24-oxocholestanoyl-CoA. (24R,25R)-3alpha,7alpha,12alpha,24-Tetrahydroxy-5beta-cholestanoyl-CoA + NAD+ <=> 3alpha,7alpha,12alpha-Trihydroxy-5beta-24-oxocholestanoyl-CoA + NADH + H+ (R04812, EC 1.1.1.-). Catalysed by (3R)-3-hydroxyacyl-CoA dehydrogenase / 3a,7a,12a-trihydroxy-5b-cholest-24-enoyl-CoA hydratase / enoyl-CoA hydratase 2: Hsd17b4.
(4) 3alpha,7alpha,12alpha-Trihydroxy-5beta-24-oxocholestanoyl-CoA <=> Choloyl-CoA. Propanoyl-CoA + Choloyl-CoA <=> CoA + 3alpha,7alpha,12alpha-Trihydroxy-5beta-24-oxocholestanoyl-CoA (R03719, EC 2.3.1.176). Catalysed by sterol carrier protein 2: Scp2.
(5) New starting compound: (25S)-3alpha,7alpha-Dihydroxy-5beta-cholestanoyl-CoA <=> (24E)-3alpha,7alpha-Dihydroxy-5beta-cholest-24-enoyl-CoA. (25S)-3alpha,7alpha-Dihydroxy-5beta-cholestanoyl-CoA + Acceptor <=> (24E)-3alpha,7alpha-Dihydroxy-5beta-cholest-24-enoyl-CoA + Reduced acceptor (R08740, EC 1.17.99.3). Catalysed by 3alpha,7alpha,12alpha-trihydroxy-5beta-cholestanoyl-CoA 24-hydroxylase: Acox2.
(6) (24E)-3alpha,7alpha-Dihydroxy-5beta-cholest-24-enoyl-CoA <=> (24R,25R)-3alpha,7alpha,24-Trihydroxy-5beta-cholestanoyl-CoA. (24E)-3alpha,7alpha-Dihydroxy-5beta-cholest-24-enoyl-CoA + H2O <=> (24R,25R)-3alpha,7alpha,24-Trihydroxy-5beta-cholestanoyl-CoA (R04809, EC 4.2.1.107). Catalysed by (3R)-3-hydroxyacyl-CoA dehydrogenase / 3a,7a,12a-trihydroxy-5b-cholest-24-enoyl-CoA hydratase / enoyl-CoA hydratase 2: Hsd17b4.
(7) (24R,25R)-3alpha,7alpha,24-Trihydroxy-5beta-cholestanoyl-CoA <=> 3alpha,7alpha-Dihydroxy-5beta-24-oxocholestanoyl-CoA. (24R,25R)-3alpha,7alpha,24-Trihydroxy-5beta-cholestanoyl-CoA + NAD+ <=> 3alpha,7alpha-Dihydroxy-5beta-24-oxocholestanoyl-CoA + NADH + H+ (R04810, EC 1.1.1.-). Catalysed by (3R)-3-hydroxyacyl-CoA dehydrogenase / 3a,7a,12a-trihydroxy-5b-cholest-24-enoyl-CoA hydratase / enoyl-CoA hydratase 2: Hsd17b4.
(8) 3alpha,7alpha-Dihydroxy-5beta-24-oxocholestanoyl-CoA <=> Chenodeoxycholoyl-CoA. Propanoyl-CoA + Chenodeoxycholoyl-CoA <=> CoA + 3alpha,7alpha-Dihydroxy-5beta-24-oxocholestanoyl-CoA (R04811, EC 2.3.1.176). Catalysed by sterol carrier protein 2: Scp2.

[NAD biosynthesis, tryptophan => quinolinate => NAD (module M00912, complete in this genome)]
(1) L-Tryptophan <=> L-Formylkynurenine. L-Tryptophan + Oxygen <=> L-Formylkynurenine (R00678, EC 1.13.11.11, 1.13.11.52). Catalysed by tryptophan 2,3-dioxygenase: Tdo2 (101830526); indoleamine 2,3-dioxygenase: Ido2 (101838023), Ido1 (101839710).
(2) L-Formylkynurenine <=> L-Kynurenine. L-Formylkynurenine + H2O <=> Formate + L-Kynurenine (R01959, EC 3.5.1.9). Catalysed by arylformamidase: Afmid (101843130).
(3) L-Kynurenine <=> 3-Hydroxy-L-kynurenine. L-Kynurenine + Oxygen + NADPH + H+ <=> 3-Hydroxy-L-kynurenine + NADP+ + H2O (R01960, EC 1.14.13.9). Catalysed by kynurenine 3-monooxygenase: Kmo (101842536).
(4) 3-Hydroxy-L-kynurenine <=> 3-Hydroxyanthranilate. 3-Hydroxy-L-kynurenine + H2O <=> 3-Hydroxyanthranilate + L-Alanine (R02668, EC 3.7.1.3). Catalysed by kynureninase: Kynu (101836969).
(5) 3-Hydroxyanthranilate <=> 2-Amino-3-carboxymuconate semialdehyde. 3-Hydroxyanthranilate + Oxygen <=> 2-Amino-3-carboxymuconate semialdehyde (R02665, EC 1.13.11.6). Catalysed by 3-hydroxyanthranilate 3,4-dioxygenase: Haao (101826979).
(6) 2-Amino-3-carboxymuconate semialdehyde <=> Quinolinate. Quinolinate + H2O <=> 2-Amino-3-carboxymuconate semialdehyde (R04293). Non-enzymatic.
(7) Quinolinate <=> Nicotinate D-ribonucleotide. Nicotinate D-ribonucleotide + Diphosphate + CO2 <=> Quinolinate + 5-Phospho-alpha-D-ribose 1-diphosphate (R03348, EC 2.4.2.19). Catalysed by nicotinate-nucleotide pyrophosphorylase (carboxylating): Qprt (101841755).
(8) Nicotinate D-ribonucleotide <=> Deamino-NAD+. ATP + Nicotinate D-ribonucleotide <=> Diphosphate + Deamino-NAD+ (R03005, EC 2.7.7.1, 2.7.7.18). Catalysed by nicotinamide mononucleotide adenylyltransferase: Nmnat2 (101830328), Nmnat1 (101831515), Nmnat3 (101837988).
(9) Deamino-NAD+ <=> NAD+. ATP + Deamino-NAD+ + L-Glutamine + H2O <=> AMP + Diphosphate + NAD+ + L-Glutamate (R00257, EC 6.3.5.1). Catalysed by NAD+ synthase (glutamine-hydrolysing): Nadsyn1 (101822699).

[Ubiquinone biosynthesis, eukaryotes, 4-hydroxybenzoate + polyprenyl-PP => ubiquinone (module M00128, complete in this genome)]
(1) 4-Hydroxybenzoate + all-trans-Polyprenyl diphosphate <=> 4-Hydroxy-3-polyprenylbenzoate. all-trans-Polyprenyl diphosphate + 4-Hydroxybenzoate <=> 4-Hydroxy-3-polyprenylbenzoate + Diphosphate (R05000, EC 2.5.1.39). Catalysed by 4-hydroxybenzoate polyprenyltransferase: Coq2 (101827391).
(2) 4-Hydroxy-3-polyprenylbenzoate <=> 3,4-Dihydroxy-5-polyprenylbenzoate. 4-Hydroxy-3-polyprenylbenzoate + 2 Reduced [2Fe-2S] ferredoxin + Oxygen + 2 H+ <=> 3,4-Dihydroxy-5-polyprenylbenzoate + 2 Oxidized [2Fe-2S] ferredoxin + H2O (R08770, EC 1.14.15.45). Catalysed by 4-hydroxy-3-polyprenylbenzoate 5-hydroxylase / 2-methoxy-6-polyprenylphenol 4-hydroxylase: Coq6 (101837388).
(3) 3,4-Dihydroxy-5-polyprenylbenzoate <=> 3-Methoxy-4-hydroxy-5-polyprenylbenzoate. 3,4-Dihydroxy-5-polyprenylbenzoate + S-Adenosyl-L-methionine <=> 3-Methoxy-4-hydroxy-5-polyprenylbenzoate + S-Adenosyl-L-homocysteine (R08771, EC 2.1.1.114). Catalysed by polyprenyldihydroxybenzoate methyltransferase / 3-demethylubiquinol 3-O-methyltransferase: Coq3 (101828608).
(4) 3-Methoxy-4-hydroxy-5-polyprenylbenzoate <=> 2-Polyprenyl-6-methoxyphenol. 3-Methoxy-4-hydroxy-5-polyprenylbenzoate <=> 2-Polyprenyl-6-methoxyphenol + CO2 (R08772, EC 4.1.1.130). Catalysed by 4-hydroxy-3-methoxy-5-polyprenylbenzoate decarboxylase: Coq4 (101824036).
(5) 2-Polyprenyl-6-methoxyphenol <=> 2-Methoxy-6-all-trans-polyprenyl-1,4-benzoquinol. 2-Polyprenyl-6-methoxyphenol + 2 Reduced [2Fe-2S] ferredoxin + Oxygen + 2 H+ <=> 2-Methoxy-6-all-trans-polyprenyl-1,4-benzoquinol + 2 Oxidized [2Fe-2S] ferredoxin + H2O (R13426, EC 1.14.15.46). Catalysed by 4-hydroxy-3-polyprenylbenzoate 5-hydroxylase / 2-methoxy-6-polyprenylphenol 4-hydroxylase: Coq6.
(6) 2-Methoxy-6-all-trans-polyprenyl-1,4-benzoquinol <=> 5-Methoxy-2-methyl-3-(all-trans-polyprenyl)benzene-1,4-diol. S-Adenosyl-L-methionine + 2-Methoxy-6-all-trans-polyprenyl-1,4-benzoquinol <=> S-Adenosyl-L-homocysteine + 5-Methoxy-2-methyl-3-(all-trans-polyprenyl)benzene-1,4-diol (R09737, EC 2.1.1.201). Catalysed by 2-methoxy-6-polyprenyl-1,4-benzoquinol methylase: Coq5 (101832300).
(7) 5-Methoxy-2-methyl-3-(all-trans-polyprenyl)benzene-1,4-diol => 2-Polyprenyl-3-methyl-6-methoxy-1,4-benzoquinone. Reaction R13456. No gene is listed for this step.
(8) 2-Polyprenyl-3-methyl-6-methoxy-1,4-benzoquinone <=> 2-Polyprenyl-3-methyl-5-hydroxy-6-methoxy-1,4-benzoquinone. 2-Polyprenyl-3-methyl-6-methoxy-1,4-benzoquinone + NADH + Oxygen <=> 2-Polyprenyl-3-methyl-5-hydroxy-6-methoxy-1,4-benzoquinone + NAD+ + H2O (R13408, EC 1.14.13.253). Catalysed by 3-demethoxyubiquinone 3-hydroxylase (NADH): Coq7 (101826192).
(9) 2-Polyprenyl-3-methyl-5-hydroxy-6-methoxy-1,4-benzoquinone <=> Ubiquinone. 2-Polyprenyl-3-methyl-5-hydroxy-6-methoxy-1,4-benzoquinone + S-Adenosyl-L-methionine <=> Ubiquinone + S-Adenosyl-L-homocysteine (R08781, EC 2.1.1.64). Catalysed by polyprenyldihydroxybenzoate methyltransferase / 3-demethylubiquinol 3-O-methyltransferase: Coq3.

[Ascorbate biosynthesis, animals, glucose-1P => ascorbate (module M00129, complete in this genome)]
(1) D-Glucose 1-phosphate <=> UDP-glucose. UTP + D-Glucose 1-phosphate <=> Diphosphate + UDP-glucose (R00289, EC 2.7.7.9). Catalysed by UTP--glucose-1-phosphate uridylyltransferase: Ugp2 (101833746).
(2) UDP-glucose <=> UDP-glucuronate. Reaction R00286 (Ugdh), as in step 1 of module M00014.
(3) UDP-glucuronate <=> beta-D-Glucuronoside. Reaction R01383 (101822554, 101822914, 101841486, 101842056, 101842501, 101843034, 101843125, 101843667, 101843930, 101844450, 101844897, 110340534, 121140860, 121140861, 121140865, 121140982, 121142750, 121142751, 121142752), as in step 2 of module M00014.
(4) beta-D-Glucuronoside <=> D-Glucuronate. Reaction R01478 (Gusb, Kl), as in step 3 of module M00014.
(5) D-Glucuronate <=> L-Gulonate. Reaction R01481 (Akr1a1), as in step 4 of module M00014.
(6) L-Gulonate <=> L-Gulono-1,4-lactone. L-Gulono-1,4-lactone + H2O <=> L-Gulonate (R02933, EC 3.1.1.17). Catalysed by gluconolactonase: Rgn (101828858), 106022119.
(7) L-Gulono-1,4-lactone => Ascorbate. L-Gulono-1,4-lactone + Oxygen <=> L-xylo-Hexulonolactone + Hydrogen peroxide (R03184, EC 1.1.3.8). Catalysed by L-gulonolactone oxidase: 101831585. Then: Ascorbate <=> L-xylo-Hexulonolactone (R00647). Non-enzymatic. Alternatively: L-Gulono-1,4-lactone + Oxygen <=> Ascorbate + Hydrogen peroxide (R10053, EC 1.1.3.8). Catalysed by L-gulonolactone oxidase: 101831585.

[Tryptophan metabolism, tryptophan => kynurenine => 2-aminomuconate (module M00038, complete in this genome)]
(1) L-Tryptophan <=> L-Formylkynurenine. Reaction R00678 (Tdo2, Ido2, Ido1), as in step 1 of module M00912.
(2) L-Formylkynurenine <=> L-Kynurenine. Reaction R01959 (Afmid), as in step 2 of module M00912.
(3) L-Kynurenine <=> 3-Hydroxy-L-kynurenine. Reaction R01960 (Kmo), as in step 3 of module M00912.
(4) 3-Hydroxy-L-kynurenine <=> 3-Hydroxyanthranilate. Reaction R02668 (Kynu), as in step 4 of module M00912.
(5) 3-Hydroxyanthranilate <=> 2-Amino-3-carboxymuconate semialdehyde. Reaction R02665 (Haao), as in step 5 of module M00912.
(6) 2-Amino-3-carboxymuconate semialdehyde <=> 2-Aminomuconate semialdehyde. 2-Amino-3-carboxymuconate semialdehyde <=> 2-Aminomuconate semialdehyde + CO2 (R04323, EC 4.1.1.45). Catalysed by aminocarboxymuconate-semialdehyde decarboxylase: Acmsd (101828926).
(7) 2-Aminomuconate semialdehyde <=> 2-Aminomuconate. 2-Aminomuconate semialdehyde + NAD+ + H2O <=> 2-Aminomuconate + H+ + NADH (R03889, EC 1.2.1.32). Catalysed by aminomuconate-semialdehyde dehydrogenase: Aldh8a1 (101830926).

[C5 isoprenoid biosynthesis, mevalonate pathway (module M00095, complete in this genome)]
(1) Acetyl-CoA <=> Acetoacetyl-CoA. Reaction R00238 (Acat1, 106023252, 121132796, Acaa2, Hadhb, 101837461, 110343144), as in step 28 of module M00087.
(2) Acetoacetyl-CoA + Acetyl-CoA <=> (S)-3-Hydroxy-3-methylglutaryl-CoA. (S)-3-Hydroxy-3-methylglutaryl-CoA + CoA <=> Acetyl-CoA + H2O + Acetoacetyl-CoA (R01978, EC 2.3.3.10). Catalysed by hydroxymethylglutaryl-CoA synthase: Hmgcs2 (101837821), Hmgcs1 (101839941).
(3) (S)-3-Hydroxy-3-methylglutaryl-CoA <=> (R)-Mevalonate. (R)-Mevalonate + CoA + 2 NADP+ <=> (S)-3-Hydroxy-3-methylglutaryl-CoA + 2 NADPH + 2 H+ (R02082, EC 1.1.1.34). Catalysed by hydroxymethylglutaryl-CoA reductase (NADPH): Hmgcr (101843185).
(4) (R)-Mevalonate <=> (R)-5-Phosphomevalonate. ATP + (R)-Mevalonate <=> ADP + (R)-5-Phosphomevalonate (R02245, EC 2.7.1.36). Catalysed by mevalonate kinase: Mvk (101825501).
(5) (R)-5-Phosphomevalonate <=> (R)-5-Diphosphomevalonate. ATP + (R)-5-Phosphomevalonate <=> ADP + (R)-5-Diphosphomevalonate (R03245, EC 2.7.4.2). Catalysed by phosphomevalonate kinase: Pmvk (101825341).
(6) (R)-5-Diphosphomevalonate <=> Isopentenyl diphosphate. ATP + (R)-5-Diphosphomevalonate <=> ADP + Orthophosphate + Isopentenyl diphosphate + CO2 (R01121, EC 4.1.1.33). Catalysed by diphosphomevalonate decarboxylase: Mvd (101843593).
(7) Isopentenyl diphosphate <=> Dimethylallyl diphosphate (R01123, EC 5.3.3.2). Catalysed by isopentenyl-diphosphate Delta-isomerase: Idi1 (101824164), Idi2 (101841000), 121135697.

[Steroid hormone biosynthesis, cholesterol => pregnenolone => progesterone (module M00107, complete in this genome)]
(1) Cholesterol <=> 20alpha-Hydroxycholesterol. Cholesterol + Oxygen + 2 H+ + 2 Reduced adrenal ferredoxin <=> 20alpha-Hydroxycholesterol + H2O + 2 Oxidized adrenal ferredoxin (R01454, EC 1.14.15.6). Catalysed by cholesterol monooxygenase (side-chain-cleaving): 101827747.
(2) 20alpha-Hydroxycholesterol <=> 20alpha,22beta-Dihydroxycholesterol. 20alpha-Hydroxycholesterol + Oxygen + 2 Reduced adrenal ferredoxin + 2 H+ <=> 20alpha,22beta-Dihydroxycholesterol + H2O + 2 Oxidized adrenal ferredoxin (R04854, EC 1.14.15.6). Catalysed by cholesterol monooxygenase (side-chain-cleaving): 101827747.
(3) From the substrate of step 1: Cholesterol <=> 22(R)-Hydroxycholesterol. Cholesterol + Oxygen + 2 Reduced adrenal ferredoxin + 2 H+ <=> 22(R)-Hydroxycholesterol + H2O + 2 Oxidized adrenal ferredoxin (R02723, EC 1.14.15.6). Catalysed by cholesterol monooxygenase (side-chain-cleaving): 101827747.
(4) 22(R)-Hydroxycholesterol <=> 20alpha,22beta-Dihydroxycholesterol. 22(R)-Hydroxycholesterol + Oxygen + 2 Reduced adrenal ferredoxin + 2 H+ <=> 20alpha,22beta-Dihydroxycholesterol + H2O + 2 Oxidized adrenal ferredoxin (R04855, EC 1.14.15.6). Catalysed by cholesterol monooxygenase (side-chain-cleaving): 101827747.
(5) 20alpha,22beta-Dihydroxycholesterol <=> Pregnenolone. 20alpha,22beta-Dihydroxycholesterol + Oxygen + 2 Reduced adrenal ferredoxin + 2 H+ <=> 4-Methylpentanal + Pregnenolone + 2 H2O + 2 Oxidized adrenal ferredoxin (R03933, EC 1.14.15.6). Catalysed by cholesterol monooxygenase (side-chain-cleaving): 101827747.
(6) Pregnenolone <=> Progesterone. Pregnenolone + NAD+ <=> Progesterone + NADH + H+ (R02216, EC 1.1.1.145, 5.3.3.1). Catalysed by 3beta-hydroxy-Delta5-steroid dehydrogenase / steroid Delta-isomerase: 101837099, Hao2 (101842851), 121138738, 121142382.

[C19/C18-Steroid hormone biosynthesis, pregnenolone => androstenedione => estrone (module M00110, complete in this genome)]
(1) Pregnenolone <=> 17alpha-Hydroxypregnenolone. Pregnenolone + [Reduced NADPH---hemoprotein reductase] + Oxygen <=> 17alpha-Hydroxypregnenolone + [Oxidized NADPH---hemoprotein reductase] + H2O (R03783, EC 1.14.14.19). Catalysed by steroid 17alpha-monooxygenase / 17alpha-hydroxyprogesterone deacetylase: Cyp17a1 (101831170).
(2) 17alpha-Hydroxypregnenolone <=> Dehydroepiandrosterone. 17alpha-Hydroxypregnenolone + [Reduced NADPH---hemoprotein reductase] + Oxygen <=> Dehydroepiandrosterone + Acetate + [Oxidized NADPH---hemoprotein reductase] + H2O (R08517, EC 1.14.14.32). Catalysed by steroid 17alpha-monooxygenase / 17alpha-hydroxyprogesterone deacetylase: Cyp17a1.
(3) Dehydroepiandrosterone <=> Androstenedione. Dehydroepiandrosterone + NAD+ <=> Androstenedione + NADH + H+ (R01837, EC 1.1.1.145, 5.3.3.1). Catalysed by 3beta-hydroxy-Delta5-steroid dehydrogenase / steroid Delta-isomerase: 101837099, Hao2, 121138738, 121142382.
(4) Androstenedione <=> 19-Hydroxyandrost-4-ene-3,17-dione. Androstenedione + [Reduced NADPH---hemoprotein reductase] + Oxygen <=> 19-Hydroxyandrost-4-ene-3,17-dione + [Oxidized NADPH---hemoprotein reductase] + H2O (R01840, EC 1.14.14.14). Catalysed by aromatase: 101836523.
